UDP-alpha-D-galactose biosynthesis in an organism or community that the file does not name
Subsystem of Rectum.out.p_ctg.gfa.seq.fa.len.circular.fa.179 (ParkinsonLab/ChickenGIT_modeling), a genome-scale metabolic model of an organism or community that the file does not name. It holds 3 reactions and 1 gene.

reaction | equation | compartment | EC | gene rule | PMID
rxn00214_c0: UDPglucose 4-epimerase | UDP-glucose <-> UDP-galactose | cytosol | 5.1.3.2 | Rectum_out_p_ctg_gfa_seq_fa_len_circular_1191693_1192715 | -
rxn00295_c0: UDP-N-acetyl-D-glucosamine 4-epimerase | UDP-N-acetylglucosamine <-> UDP-N-acetyl-D-galactosamine | cytosol | 5.1.3.7 | Rectum_out_p_ctg_gfa_seq_fa_len_circular_1191693_1192715 | -
rxn02138_c0: dTDPglucose 4-epimerase | dTDPglucose <-> dTDP-galactose | cytosol | 5.1.3.2 | Rectum_out_p_ctg_gfa_seq_fa_len_circular_1191693_1192715 | -